Pathway: Metabolic pathways - Polynucleobacter antarcticus (part 2 of 3)
KEGG pathway pani01100
Organism: Polynucleobacter antarcticus (Prokaryotes > Bacteria > Betaproteobacteria > Polynucleobacter)
Derived from the reference map by orthology, which does not show that the pathway is active here.
Only part of this genome's gene assignments is listed here.

## Tetrahydrofolate biosynthesis, GTP => THF (module M00126, partly present)
Step 11: Dihydropteroate <=> Dihydrofolate. Reaction R02237.
Step 12: Dihydrofolate <=> Tetrahydrofolate. Reaction R00936 or R00939.

## Citrate cycle (TCA cycle, Krebs cycle) (module M00009, partly present)
Step 1: Acetyl-CoA + Oxaloacetate <=> Citrate. Reaction R00351 (gltA), as in step 1 of module M00012.
Step 2: Citrate <=> Isocitrate. Reaction R01325 (acnB), as in step 2 of module M00012. Then: Reaction R01900 (acnB), as in step 3 of module M00012. Alternatively: Citrate <=> Isocitrate (R01324, EC 4.2.1.3). Catalysed by aconitate hydratase 2 / 2-methylisocitrate dehydratase: acnB.
Step 3: Isocitrate <=> 2-Oxoglutarate. Reaction R01899 then R00268 or R00267 or R00709.
Step 4: 2-Oxoglutarate + Enzyme N6-(lipoyl)lysine => [Dihydrolipoyllysine-residue succinyltransferase] S-succinyldihydrolipoyllysine. 2-Oxoglutarate + Thiamin diphosphate <=> 3-Carboxy-1-hydroxypropyl-ThPP + CO2 (R00621, EC 1.2.4.2). Catalysed by 2-oxoglutarate dehydrogenase E1 component: sucA (DCO16_06465). Then: 3-Carboxy-1-hydroxypropyl-ThPP + Enzyme N6-(lipoyl)lysine <=> [Dihydrolipoyllysine-residue succinyltransferase] S-succinyldihydrolipoyllysine + Thiamin diphosphate (R03316, EC 1.2.4.2). Catalysed by 2-oxoglutarate dehydrogenase E1 component: sucA. Alternatively: 2-Oxoglutarate + Enzyme N6-(lipoyl)lysine <=> [Dihydrolipoyllysine-residue succinyltransferase] S-succinyldihydrolipoyllysine + CO2 (R01700, EC 1.2.4.2). Catalysed by 2-oxoglutarate dehydrogenase E1 component: sucA.
Step 5: [Dihydrolipoyllysine-residue succinyltransferase] S-succinyldihydrolipoyllysine => Succinyl-CoA + Enzyme N6-(dihydrolipoyl)lysine. Reaction R02570.
Step 6: Enzyme N6-(dihydrolipoyl)lysine <=> Enzyme N6-(lipoyl)lysine. Enzyme N6-(dihydrolipoyl)lysine + NAD+ <=> Enzyme N6-(lipoyl)lysine + NADH + H+ (R07618, EC 1.8.1.4). Catalysed by dihydrolipoyl dehydrogenase: lpdA (DCO16_05015), lpdA (DCO16_06455).
Step 7: Succinyl-CoA <=> Succinate. ATP + Succinate + CoA <=> ADP + Orthophosphate + Succinyl-CoA (R00405, EC 6.2.1.5). Catalysed by succinyl-CoA synthetase alpha subunit: DCO16_09820; succinyl-CoA synthetase beta subunit: DCO16_09825.
Step 8: Succinate <=> Fumarate. Quinone + Succinate <=> Hydroquinone + Fumarate (R02164, EC 1.3.5.1). Catalysed by succinate dehydrogenase flavoprotein subunit: DCO16_05135; succinate dehydrogenase iron-sulfur subunit: sdhB (DCO16_05140); succinate dehydrogenase cytochrome b subunit: sdhC (DCO16_05125); succinate dehydrogenase membrane anchor subunit: sdhD (DCO16_05130); succinate dehydrogenase flavoprotein subunit: DCO16_07905; succinate dehydrogenase iron-sulfur subunit: DCO16_07930; succinate dehydrogenase subunit D: sdhC (DCO16_07920).
Step 9: Fumarate <=> (S)-Malate. Reaction R01082.
Step 10: (S)-Malate <=> Oxaloacetate. Reaction R00342 or R00361.

## Pimeloyl-ACP biosynthesis, BioC-BioH pathway, malonyl-ACP => pimeloyl-ACP (module M00572, partly present)
Step 1: Malonyl-[acyl-carrier protein] <=> Malonyl-[acp] methyl ester. Reaction R09543.
Step 2: Malonyl-[acp] methyl ester <=> 3-Ketoglutaryl-[acp] methyl ester. Malonyl-[acp] methyl ester + Malonyl-[acyl-carrier protein] <=> 3-Ketoglutaryl-[acp] methyl ester + CO2 + Acyl-carrier protein (R10115, EC 2.3.1.179). Catalysed by 3-oxoacyl-[acyl-carrier-protein] synthase II: fabF.
Step 3: 3-Ketoglutaryl-[acp] methyl ester <=> 3-Hydroxyglutaryl-[acp] methyl ester. 3-Ketoglutaryl-[acp] methyl ester + NADPH + H+ <=> 3-Hydroxyglutaryl-[acp] methyl ester + NADP+ (R10116, EC 1.1.1.100). Catalysed by 3-oxoacyl-[acyl-carrier protein] reductase: DCO16_04085.
Step 4: 3-Hydroxyglutaryl-[acp] methyl ester <=> Enoylglutaryl-[acp] methyl ester. 3-Hydroxyglutaryl-[acp] methyl ester <=> Enoylglutaryl-[acp] methyl ester + H2O (R10117, EC 4.2.1.59). Catalysed by 3-hydroxyacyl-[acyl-carrier-protein] dehydratase: fabZ.
Step 5: Enoylglutaryl-[acp] methyl ester <=> Glutaryl-[acp] methyl ester. Reaction R10118.
Step 6: Glutaryl-[acp] methyl ester <=> 3-Ketopimeloyl-[acp] methyl ester. Glutaryl-[acp] methyl ester + Malonyl-[acyl-carrier protein] <=> 3-Ketopimeloyl-[acp] methyl ester + CO2 + Acyl-carrier protein (R10119, EC 2.3.1.179). Catalysed by 3-oxoacyl-[acyl-carrier-protein] synthase II: fabF.
Step 7: 3-Ketopimeloyl-[acp] methyl ester <=> 3-Hydroxypimeloyl-[acp] methyl ester. 3-Ketopimeloyl-[acp] methyl ester + NADPH + H+ <=> 3-Hydroxypimeloyl-[acp] methyl ester + NADP+ (R10120, EC 1.1.1.100). Catalysed by 3-oxoacyl-[acyl-carrier protein] reductase: DCO16_04085.
Step 8: 3-Hydroxypimeloyl-[acp] methyl ester <=> Enoylpimeloyl-[acp] methyl ester. 3-Hydroxypimeloyl-[acp] methyl ester <=> Enoylpimeloyl-[acp] methyl ester + H2O (R10121, EC 4.2.1.59). Catalysed by 3-hydroxyacyl-[acyl-carrier-protein] dehydratase: fabZ.
Step 9: Enoylpimeloyl-[acp] methyl ester <=> Pimeloyl-[acyl-carrier protein] methyl ester. Reaction R10122.
Step 10: Pimeloyl-[acyl-carrier protein] methyl ester <=> Pimeloyl-[acyl-carrier protein]. Reaction R09725.

## Pyrimidine ribonucleotide biosynthesis, UMP => UDP/UTP,CDP/CTP (module M00052, partly present)
Step 1: UMP <=> UDP. Reaction R00158.
Step 2: UDP <=> UTP. ATP + UDP <=> ADP + UTP (R00156, EC 2.7.4.6). Catalysed by nucleoside-diphosphate kinase: DCO16_06790.
Step 3: UTP <=> CTP. ATP + UTP + Ammonia <=> ADP + Orthophosphate + CTP (R00571, EC 6.3.4.2). Catalysed by CTP synthase: pyrG (DCO16_05640). Alternatively: ATP + UTP + L-Glutamine + H2O <=> ADP + Orthophosphate + CTP + L-Glutamate (R00573, EC 6.3.4.2). Catalysed by CTP synthase: pyrG.
Step 4: CTP <=> CDP. ATP + CDP <=> ADP + CTP (R00570, EC 2.7.4.6). Catalysed by nucleoside-diphosphate kinase: DCO16_06790.

## Deoxyribonucleotide biosynthesis, ADP/GDP/CDP/UDP => dATP/dGTP/dCTP/dUTP (module M00053, partly present)
Step 1: ADP <=> dADP. Reaction R02017.
Step 2: dADP <=> dATP. ATP + dADP <=> ADP + dATP (R01137, EC 2.7.4.6). Catalysed by nucleoside-diphosphate kinase: DCO16_06790.
Step 3: New starting compound: GDP <=> dGDP. Reaction R02019.
Step 4: dGDP <=> dGTP. ATP + dGDP <=> ADP + dGTP (R01857, EC 2.7.4.6). Catalysed by nucleoside-diphosphate kinase: DCO16_06790.
Step 5: New starting compound: CDP <=> dCDP. Reaction R02024.
Step 6: dCDP <=> dCTP. ATP + dCDP <=> ADP + dCTP (R02326, EC 2.7.4.6). Catalysed by nucleoside-diphosphate kinase: DCO16_06790.
Step 7: New starting compound: UDP <=> dUDP. Reaction R02018.
Step 8: dUDP <=> dUTP. Reaction R02331 (DCO16_06790), as in step 2 of module M00938.

## Pyridoxal phosphate biosynthesis, erythrose-4P => pyridoxal-P (module M00124, partly present)
Step 1: D-Erythrose 4-phosphate <=> 4-Phospho-D-erythronate. Reaction R01825.
Step 2: 4-Phospho-D-erythronate <=> 2-Oxo-3-hydroxy-4-phosphobutanoate. Reaction R04210.
Step 3: 2-Oxo-3-hydroxy-4-phosphobutanoate <=> O-Phospho-4-hydroxy-L-threonine. O-Phospho-4-hydroxy-L-threonine + 2-Oxoglutarate <=> 2-Oxo-3-hydroxy-4-phosphobutanoate + L-Glutamate (R05085, EC 2.6.1.52). Catalysed by phosphoserine aminotransferase: DCO16_08535.
Step 4: O-Phospho-4-hydroxy-L-threonine <=> 2-Amino-3-oxo-4-phosphonooxybutyrate. O-Phospho-4-hydroxy-L-threonine + NAD+ <=> 2-Amino-3-oxo-4-phosphonooxybutyrate + NADH + H+ (R05681, EC 1.1.1.262). Catalysed by 4-hydroxythreonine-4-phosphate dehydrogenase: pdxA (DCO16_10060).
Step 5: 2-Amino-3-oxo-4-phosphonooxybutyrate <=> 3-Amino-2-oxopropyl phosphate. 2-Amino-3-oxo-4-phosphonooxybutyrate <=> 3-Amino-2-oxopropyl phosphate + CO2 (R07406, EC 1.1.1.262). Catalysed by 4-hydroxythreonine-4-phosphate dehydrogenase: pdxA.
Step 6: 3-Amino-2-oxopropyl phosphate <=> Pyridoxine phosphate. Reaction R05838.
Step 7: Pyridoxine phosphate <=> Pyridoxal phosphate. Pyridoxine phosphate + Oxygen <=> Hydrogen peroxide + Pyridoxal phosphate (R00278, EC 1.4.3.5). Catalysed by pyridoxamine 5'-phosphate oxidase: pdxH (DCO16_02635).

## CDP-Abe biosynthesis, Glc-1P => CDP-Abe (module M01030, partly present)
Step 1: D-Glucose 1-phosphate <=> CDP-glucose. CTP + D-Glucose 1-phosphate <=> Diphosphate + CDP-glucose (R00956, EC 2.7.7.33). Catalysed by glucose-1-phosphate cytidylyltransferase: rfbF (DCO16_01675).
Step 2: CDP-glucose <=> CDP-4-dehydro-6-deoxy-D-glucose. CDP-glucose <=> CDP-4-dehydro-6-deoxy-D-glucose + H2O (R02426, EC 4.2.1.45). Catalysed by CDP-glucose 4,6-dehydratase: rfbG (DCO16_01680).
Step 3: CDP-4-dehydro-6-deoxy-D-glucose <=> CDP-4-dehydro-3,6-dideoxy-D-glucose. CDP-4-dehydro-3,6-dideoxy-D-glucose + NAD+ + H2O <=> CDP-4-dehydro-6-deoxy-D-glucose + NADH + H+ (R03391, EC 1.17.1.1). Catalysed by CDP-4-dehydro-6-deoxyglucose reductase, E3: DCO16_09375. Alternatively: CDP-4-dehydro-3,6-dideoxy-D-glucose + NADP+ + H2O <=> CDP-4-dehydro-6-deoxy-D-glucose + NADPH + H+ (R03392, EC 1.17.1.1). Catalysed by CDP-4-dehydro-6-deoxyglucose reductase, E3: DCO16_09375.
Step 4: CDP-4-dehydro-3,6-dideoxy-D-glucose <=> CDP-abequose. Reaction R08711.

## NAD biosynthesis, aspartate => quinolinate => NAD (module M00115, partly present)
Step 1: L-Aspartate <=> Iminoaspartate. L-Aspartate + Oxygen <=> Iminoaspartate + Hydrogen peroxide (R00481, EC 1.4.3.16). Catalysed by L-aspartate oxidase: DCO16_01905.
Step 2: Iminoaspartate <=> Quinolinate. Reaction R04292.
Step 3: Quinolinate <=> Nicotinate D-ribonucleotide. Nicotinate D-ribonucleotide + Diphosphate + CO2 <=> Quinolinate + 5-Phospho-alpha-D-ribose 1-diphosphate (R03348, EC 2.4.2.19). Catalysed by nicotinate-nucleotide pyrophosphorylase (carboxylating): DCO16_01875.
Step 4: Nicotinate D-ribonucleotide <=> Deamino-NAD+. ATP + Nicotinate D-ribonucleotide <=> Diphosphate + Deamino-NAD+ (R03005, EC 2.7.7.18). Catalysed by nicotinate-nucleotide adenylyltransferase: nadD (DCO16_02890).
Step 5: Deamino-NAD+ <=> NAD+. Reaction R00189 or R00257.

## Isoleucine biosynthesis, pyruvate => 2-oxobutanoate (module M00535, partly present)
Step 1: Pyruvate <=> (R)-2-Methylmalate. Reaction R07399.
Step 2: (R)-2-Methylmalate <=> 2-Methylmaleate. (R)-2-Methylmalate <=> 2-Methylmaleate + H2O (R03896, EC 4.2.1.35). Catalysed by 3-isopropylmalate/(R)-2-methylmalate dehydratase large subunit: leuC; 3-isopropylmalate/(R)-2-methylmalate dehydratase small subunit: leuD.
Step 3: 2-Methylmaleate <=> D-erythro-3-Methylmalate. 2-Methylmaleate + H2O <=> D-erythro-3-Methylmalate (R03898, EC 4.2.1.35). Catalysed by 3-isopropylmalate/(R)-2-methylmalate dehydratase large subunit: leuC; 3-isopropylmalate/(R)-2-methylmalate dehydratase small subunit: leuD.
Step 4: D-erythro-3-Methylmalate <=> 2-Oxobutanoate. 2-Oxobutanoate + CO2 + NADH + H+ <=> D-erythro-3-Methylmalate + NAD+ (R00994, EC 1.1.1.85). Catalysed by 3-isopropylmalate dehydrogenase: leuB.

## Serine biosynthesis, glycerate-3P => serine (module M00020, partly present)
Step 1: 3-Phospho-D-glycerate <=> 3-Phosphonooxypyruvate. Reaction R01513.
Step 2: 3-Phosphonooxypyruvate <=> O-Phospho-L-serine. O-Phospho-L-serine + 2-Oxoglutarate <=> 3-Phosphonooxypyruvate + L-Glutamate (R04173, EC 2.6.1.52). Catalysed by phosphoserine aminotransferase: DCO16_08535.
Step 3: O-Phospho-L-serine <=> L-Serine. O-Phospho-L-serine + H2O <=> L-Serine + Orthophosphate (R00582, EC 3.1.3.3). Catalysed by phosphoserine phosphatase: serB (DCO16_05720).

## GDP-DDmanHep biosynthesis, sedoheptulose-7P => GDP-DDmanHep (module M01028, partly present)
Step 1: Sedoheptulose 7-phosphate <=> D-glycero-alpha-D-manno-Heptose 7-phosphate (R09769, EC 5.3.1.28). Catalysed by D-sedoheptulose 7-phosphate isomerase: DCO16_00130.
Step 2: D-glycero-alpha-D-manno-Heptose 7-phosphate <=> D-glycero-alpha-D-manno-Heptose 1,7-bisphosphate. Reaction R09770.
Step 3: D-glycero-alpha-D-manno-Heptose 1,7-bisphosphate <=> D-glycero-alpha-D-manno-Heptose 1-phosphate. D-glycero-alpha-D-manno-Heptose 1,7-bisphosphate + H2O <=> D-glycero-alpha-D-manno-Heptose 1-phosphate + Orthophosphate (R09771, EC 3.1.3.83). Catalysed by D-glycero-D-manno-heptose 1,7-bisphosphate phosphatase: DCO16_10045.
Step 4: D-glycero-alpha-D-manno-Heptose 1-phosphate <=> GDP-D-glycero-alpha-D-manno-heptose. Reaction R09772.

## Further reactions
  Palmitoyl-CoA <=> trans-Hexadec-2-enoyl-CoA. Palmitoyl-CoA + FAD <=> trans-Hexadec-2-enoyl-CoA + FADH2 (R01279, EC 1.3.8.7). Catalysed by acyl-CoA dehydrogenase: DCO16_03510, DCO16_07235.
  trans-Hexadec-2-enoyl-CoA <=> (S)-3-Hydroxyhexadecanoyl-CoA. (S)-3-Hydroxyhexadecanoyl-CoA <=> trans-Hexadec-2-enoyl-CoA + H2O (R04738, EC 4.2.1.17). Catalysed by enoyl-CoA hydratase: DCO16_00790.
  Tetradecanoyl-CoA <=> trans-Tetradec-2-enoyl-CoA. Tetradecanoyl-CoA + FAD <=> trans-Tetradec-2-enoyl-CoA + FADH2 (R03990, EC 1.3.8.7). Catalysed by acyl-CoA dehydrogenase: DCO16_03510, DCO16_07235.
  trans-Tetradec-2-enoyl-CoA <=> (S)-3-Hydroxytetradecanoyl-CoA. (S)-3-Hydroxytetradecanoyl-CoA <=> trans-Tetradec-2-enoyl-CoA + H2O (R04740, EC 4.2.1.17). Catalysed by enoyl-CoA hydratase: DCO16_00790.
  Lauroyl-CoA <=> 2-trans-Dodecenoyl-CoA. Lauroyl-CoA + FAD <=> 2-trans-Dodecenoyl-CoA + FADH2 (R03857, EC 1.3.8.7). Catalysed by acyl-CoA dehydrogenase: DCO16_03510, DCO16_07235.
  2-trans-Dodecenoyl-CoA <=> (S)-3-Hydroxydodecanoyl-CoA. (S)-3-Hydroxydodecanoyl-CoA <=> 2-trans-Dodecenoyl-CoA + H2O (R04170, EC 4.2.1.17). Catalysed by enoyl-CoA hydratase: DCO16_00790.
  Decanoyl-CoA <=> trans-Dec-2-enoyl-CoA. Decanoyl-CoA + FAD <=> trans-Dec-2-enoyl-CoA + FADH2 (R04754, EC 1.3.8.7). Catalysed by acyl-CoA dehydrogenase: DCO16_03510, DCO16_07235.
  trans-Dec-2-enoyl-CoA <=> (S)-Hydroxydecanoyl-CoA. (S)-Hydroxydecanoyl-CoA <=> trans-Dec-2-enoyl-CoA + H2O (R04744, EC 4.2.1.17). Catalysed by enoyl-CoA hydratase: DCO16_00790.
  Octanoyl-CoA <=> trans-Oct-2-enoyl-CoA. Octanoyl-CoA + FAD <=> trans-Oct-2-enoyl-CoA + FADH2 (R03777, EC 1.3.8.7). Catalysed by acyl-CoA dehydrogenase: DCO16_03510, DCO16_07235.
  trans-Oct-2-enoyl-CoA <=> (S)-3-Hydroxyoctanoyl-CoA. (S)-3-Hydroxyoctanoyl-CoA <=> trans-Oct-2-enoyl-CoA + H2O (R04746, EC 4.2.1.17). Catalysed by enoyl-CoA hydratase: DCO16_00790.
  Hexanoyl-CoA <=> trans-Hex-2-enoyl-CoA. Hexanoyl-CoA + FAD <=> trans-Hex-2-enoyl-CoA + FADH2 (R04751, EC 1.3.8.7). Catalysed by acyl-CoA dehydrogenase: DCO16_03510, DCO16_07235.
  trans-Hex-2-enoyl-CoA <=> (S)-Hydroxyhexanoyl-CoA. (S)-Hydroxyhexanoyl-CoA <=> trans-Hex-2-enoyl-CoA + H2O (R04749, EC 4.2.1.17). Catalysed by enoyl-CoA hydratase: DCO16_00790.
  3-Oxohexanoyl-CoA <=> Butanoyl-CoA + Acetyl-CoA. Acetyl-CoA + Butanoyl-CoA <=> CoA + 3-Oxohexanoyl-CoA (R01177, EC 2.3.1.9). Catalysed by acetyl-CoA C-acetyltransferase: DCO16_05725.
  Butanoyl-CoA <=> Crotonoyl-CoA. Butanoyl-CoA + FAD <=> FADH2 + Crotonoyl-CoA (R01175, EC 1.3.8.7). Catalysed by acyl-CoA dehydrogenase: DCO16_03510, DCO16_07235.
  Crotonoyl-CoA <=> (S)-3-Hydroxybutanoyl-CoA. (S)-3-Hydroxybutanoyl-CoA <=> Crotonoyl-CoA + H2O (R03026, EC 4.2.1.17). Catalysed by enoyl-CoA hydratase: DCO16_00790.
  Acetoacetyl-CoA <=> Acetyl-CoA. 2 Acetyl-CoA <=> CoA + Acetoacetyl-CoA (R00238, EC 2.3.1.9). Catalysed by acetyl-CoA C-acetyltransferase: DCO16_05725.
  Acetyl-CoA <=> Malonyl-CoA. ATP + Acetyl-CoA + HCO3- <=> ADP + Orthophosphate + Malonyl-CoA (R00742, EC 6.4.1.2). Catalysed by acetyl-CoA carboxylase, biotin carboxylase subunit: accC (DCO16_01085).
  3-Hydroxypropionyl-CoA <=> Propenoyl-CoA. 3-Hydroxypropionyl-CoA <=> Propenoyl-CoA + H2O (R03045, EC 4.2.1.17). Catalysed by enoyl-CoA hydratase: DCO16_00790.
  Propanoyl-CoA <=> (S)-Methylmalonyl-CoA. ATP + Propanoyl-CoA + HCO3- <=> ADP + Orthophosphate + (S)-Methylmalonyl-CoA (R01859, EC 6.4.1.3). Catalysed by propionyl-CoA carboxylase alpha subunit: accC (DCO16_05795).
  trans,trans-Farnesyl diphosphate <=> Presqualene diphosphate. 2 trans,trans-Farnesyl diphosphate <=> Diphosphate + Presqualene diphosphate (R00702, EC 2.5.1.96). Catalysed by 4,4'-diapophytoene synthase: DCO16_00970.
  Malonyl-CoA + Acyl-carrier protein <=> Malonyl-[acyl-carrier protein]. Malonyl-CoA + Acyl-carrier protein <=> CoA + Malonyl-[acyl-carrier protein] (R01626, EC 2.3.1.39). Catalysed by [acyl-carrier-protein] S-malonyltransferase: fabD (DCO16_08265).
  Acetoacetyl-CoA <=> (R)-3-Hydroxybutanoyl-CoA. (R)-3-Hydroxybutanoyl-CoA + NADP+ <=> Acetoacetyl-CoA + NADPH + H+ (R01977, EC 1.1.1.36). Catalysed by acetoacetyl-CoA reductase: DCO16_05740.
  2-Oxoglutarate <=> L-Glutamate. L-Glutamate + NADP+ + H2O <=> 2-Oxoglutarate + Ammonia + NADPH + H+ (R00248, EC 1.4.1.13). Catalysed by glutamate synthase (NADPH) small chain: gltD (DCO16_00475), gltD (DCO16_03080).
  Uroporphyrinogen III <=> Precorrin 2. 2 S-Adenosyl-L-methionine + Uroporphyrinogen III <=> 2 S-Adenosyl-L-homocysteine + Precorrin 2 (R03194, EC 2.1.1.107). Catalysed by uroporphyrin-III C-methyltransferase: cobA (DCO16_09030).
  alpha-D-Glucose 6-phosphate <=> D-Fructose 6-phosphate (R13199, EC 5.3.1.9). Catalysed by glucose-6-phosphate isomerase: DCO16_01840.
  5-Oxopentanoate <=> Glutarate. 5-Oxopentanoate + NAD+ + H2O <=> Glutarate + NADH + H+ (R02401, EC 1.2.1.20). Catalysed by succinate-semialdehyde dehydrogenase / glutarate-semialdehyde dehydrogenase: DCO16_01270.
  N-(5'-Phospho-D-1'-ribulosylformimino)-5-amino-1-(5''-phospho-D-ribosyl)-4-imidazolecarboxamide <=> D-erythro-1-(Imidazol-4-yl)glycerol 3-phosphate. N-(5'-Phospho-D-1'-ribulosylformimino)-5-amino-1-(5''-phospho-D-ribosyl)-4-imidazolecarboxamide + L-Glutamine <=> D-erythro-1-(Imidazol-4-yl)glycerol 3-phosphate + 1-(5'-Phosphoribosyl)-5-amino-4-imidazolecarboxamide + L-Glutamate (R04558, EC 4.3.2.10). Catalysed by imidazole glycerol-phosphate synthase subunit HisH: DCO16_00550.
  3-(Imidazol-4-yl)-2-oxopropyl phosphate <=> L-Histidinol phosphate. L-Histidinol phosphate + 2-Oxoglutarate <=> 3-(Imidazol-4-yl)-2-oxopropyl phosphate + L-Glutamate (R03243, EC 2.6.1.9). Catalysed by histidinol-phosphate aminotransferase: DCO16_08525.
  L-Histidinol <=> L-Histidinal. L-Histidinol + NAD+ <=> L-Histidinal + NADH + H+ (R03012, EC 1.1.1.23). Catalysed by histidinol dehydrogenase: hisD (DCO16_00535).
  L-Histidinal <=> L-Histidine. L-Histidinal + H2O + NAD+ <=> L-Histidine + NADH + H+ (R01163, EC 1.1.1.23). Catalysed by histidinol dehydrogenase: hisD.
  Glycine <=> L-Serine. 5,10-Methylenetetrahydrofolate + Glycine + H2O <=> Tetrahydrofolate + L-Serine (R00945, EC 2.1.2.1). Catalysed by glycine hydroxymethyltransferase: glyA (DCO16_01360).
  L-Serine <=> Hydroxypyruvate. L-Serine + Glyoxylate <=> Hydroxypyruvate + Glycine (R00588, EC 2.6.1.45). Catalysed by alanine-glyoxylate transaminase / serine-glyoxylate transaminase / serine-pyruvate transaminase: DCO16_02960.
  UDP-3-O-(3-hydroxytetradecanoyl)-D-glucosamine <=> UDP-2,3-bis(3-hydroxytetradecanoyl)glucosamine. UDP-3-O-(3-hydroxytetradecanoyl)-D-glucosamine + (3R)-3-Hydroxytetradecanoyl-[acyl-carrier protein] <=> UDP-2,3-bis(3-hydroxytetradecanoyl)glucosamine + Acyl-carrier protein (R04550, EC 2.3.1.191). Catalysed by UDP-3-O-[3-hydroxymyristoyl] glucosamine N-acyltransferase: lpxD (DCO16_07505).
  UDP-2,3-bis(3-hydroxytetradecanoyl)glucosamine + Lipid X <=> Lipid A disaccharide. UDP-2,3-bis(3-hydroxytetradecanoyl)glucosamine + Lipid X <=> UDP + Lipid A disaccharide (R04606, EC 2.4.1.182). Catalysed by lipid-A-disaccharide synthase: lpxB (DCO16_07490).
  Lipid A disaccharide <=> 2,3,2'3'-Tetrakis(3-hydroxytetradecanoyl)-D-glucosaminyl-1,6-beta-D-glucosamine 1,4'-bisphosphate. ATP + Lipid A disaccharide <=> ADP + 2,3,2'3'-Tetrakis(3-hydroxytetradecanoyl)-D-glucosaminyl-1,6-beta-D-glucosamine 1,4'-bisphosphate (R04657, EC 2.7.1.130). Catalysed by tetraacyldisaccharide 4'-kinase: DCO16_01390.
  alpha-D-Glucose 6-phosphate <=> beta-D-Glucose 6-phosphate (R02739, EC 5.3.1.9). Catalysed by glucose-6-phosphate isomerase: DCO16_01840.
  (S)-4-Amino-5-oxopentanoate <=> 5-Aminolevulinate. 5-Aminolevulinate <=> (S)-4-Amino-5-oxopentanoate (R02272, EC 5.4.3.8). Catalysed by glutamate-1-semialdehyde 2,1-aminomutase: hemL (DCO16_01235).
  Glycolate + Oxygen <=> Glyoxylate + Hydrogen peroxide (R00475, EC 1.1.3.15). Catalysed by glycolate dehydrogenase FAD-binding subunit: DCO16_09615.
  Glyoxylate + L-Glutamate <=> 2-Oxoglutarate + Glycine. Glycine + 2-Oxoglutarate <=> Glyoxylate + L-Glutamate (R00372, EC 2.6.1.44). Catalysed by alanine-glyoxylate transaminase / serine-glyoxylate transaminase / serine-pyruvate transaminase: DCO16_02960.
  Glyoxylate <=> Glycine. L-Alanine + Glyoxylate <=> Pyruvate + Glycine (R00369, EC 2.6.1.44). Catalysed by alanine-glyoxylate transaminase / serine-glyoxylate transaminase / serine-pyruvate transaminase: DCO16_02960.
  Glycine <=> Ammonia. Glycine + Tetrahydrofolate + NAD+ <=> 5,10-Methylenetetrahydrofolate + Ammonia + CO2 + NADH + H+ (R01221, EC 1.4.1.27). Catalysed by dihydrolipoyl dehydrogenase: lpdA; glycine cleavage system H protein: gcvH (DCO16_00105).
  GTP <=> 2,5-Diamino-6-(5-phospho-D-ribosylamino)pyrimidin-4(3H)-one. GTP + 4 H2O <=> Formate + 2,5-Diamino-6-(5-phospho-D-ribosylamino)pyrimidin-4(3H)-one + 2 Orthophosphate (R00425, EC 3.5.4.25). Catalysed by GTP cyclohydrolase II: ribA (DCO16_03240); 3,4-dihydroxy 2-butanone 4-phosphate synthase / GTP cyclohydrolase II: ribB (DCO16_01285).
  2,5-Diamino-6-(5-phospho-D-ribosylamino)pyrimidin-4(3H)-one <=> 5-Amino-6-(5'-phosphoribosylamino)uracil. 2,5-Diamino-6-(5-phospho-D-ribosylamino)pyrimidin-4(3H)-one + H2O <=> 5-Amino-6-(5'-phosphoribosylamino)uracil + Ammonia (R03459, EC 3.5.4.26). Catalysed by diaminohydroxyphosphoribosylaminopyrimidine deaminase / 5-amino-6-(5-phosphoribosylamino)uracil reductase: ribD (DCO16_01310).
  5-Amino-6-(5'-phosphoribosylamino)uracil <=> 5-Amino-6-(5'-phospho-D-ribitylamino)uracil. 5-Amino-6-(5'-phospho-D-ribitylamino)uracil + NADP+ <=> 5-Amino-6-(5'-phosphoribosylamino)uracil + NADPH + H+ (R03458, EC 1.1.1.193). Catalysed by diaminohydroxyphosphoribosylaminopyrimidine deaminase / 5-amino-6-(5-phosphoribosylamino)uracil reductase: ribD.
  D-Ribulose 5-phosphate <=> L-3,4-Dihydroxybutan-2-one 4-phosphate. D-Ribulose 5-phosphate <=> L-3,4-Dihydroxybutan-2-one 4-phosphate + Formate (R07281, EC 4.1.99.12). Catalysed by 3,4-dihydroxy 2-butanone 4-phosphate synthase / GTP cyclohydrolase II: ribB.
  Riboflavin <=> FMN. ATP + Riboflavin <=> ADP + FMN (R00549, EC 2.7.1.26). Catalysed by riboflavin kinase / FMN adenylyltransferase: DCO16_09425.
  FMN <=> FAD. ATP + FMN <=> Diphosphate + FAD (R00161, EC 2.7.7.2). Catalysed by riboflavin kinase / FMN adenylyltransferase: DCO16_09425.
  1-Deoxy-D-xylulose 5-phosphate + Iminoglycine + Thiocarboxy-[sulfur-carrier protein] <=> 2-[(2R,5Z)-2-Carboxy-4-methylthiazol-5(2H)-ylidene]ethyl phosphate. 1-Deoxy-D-xylulose 5-phosphate + Iminoglycine + Thiocarboxy-[sulfur-carrier protein] <=> 2-[(2R,5Z)-2-Carboxy-4-methylthiazol-5(2H)-ylidene]ethyl phosphate + Sulfur-carrier protein + 2 H2O (R10247, EC 2.8.1.10). Catalysed by thiazole synthase: DCO16_05895.
  4-Amino-2-methyl-5-(phosphooxymethyl)pyrimidine <=> 4-Amino-5-hydroxymethyl-2-methylpyrimidine diphosphate. ATP + 4-Amino-2-methyl-5-(phosphooxymethyl)pyrimidine <=> ADP + 4-Amino-5-hydroxymethyl-2-methylpyrimidine diphosphate (R04509, EC 2.7.4.7). Catalysed by hydroxymethylpyrimidine/phosphomethylpyrimidine kinase: thiD (DCO16_05905).
  Thiamin monophosphate <=> Thiamin diphosphate. ATP + Thiamin monophosphate <=> ADP + Thiamin diphosphate (R00617, EC 2.7.4.16). Catalysed by thiamine-monophosphate kinase: thiL (DCO16_01155).
  Demethylmenaquinol <=> Menaquinol. Demethylmenaquinol + S-Adenosyl-L-methionine <=> Menaquinol + S-Adenosyl-L-homocysteine (R09736, EC 2.1.1.163). Catalysed by demethylmenaquinone methyltransferase / 2-methoxy-6-polyprenyl-1,4-benzoquinol methylase: DCO16_10210.
  2-Methoxy-6-all-trans-polyprenyl-1,4-benzoquinol <=> 5-Methoxy-2-methyl-3-(all-trans-polyprenyl)benzene-1,4-diol. S-Adenosyl-L-methionine + 2-Methoxy-6-all-trans-polyprenyl-1,4-benzoquinol <=> S-Adenosyl-L-homocysteine + 5-Methoxy-2-methyl-3-(all-trans-polyprenyl)benzene-1,4-diol (R09737, EC 2.1.1.201). Catalysed by demethylmenaquinone methyltransferase / 2-methoxy-6-polyprenyl-1,4-benzoquinol methylase: DCO16_10210.
  5-Carboxy-2-pentenoyl-CoA <=> (3S)-3-Hydroxyadipyl-CoA. 5-Carboxy-2-pentenoyl-CoA + H2O <=> (3S)-3-Hydroxyadipyl-CoA (R06942, EC 4.2.1.17). Catalysed by enoyl-CoA hydratase: DCO16_00790.
  (3S)-3-Hydroxyadipyl-CoA <=> 3-Oxoadipyl-CoA. (3S)-3-Hydroxyadipyl-CoA + NAD+ <=> 3-Oxoadipyl-CoA + NADH + H+ (R06941, EC 1.1.1.157). Catalysed by 3-hydroxybutyryl-CoA dehydrogenase: DCO16_05085, DCO16_08660.
  (Z)-But-2-ene-1,2,3-tricarboxylate <=> (2S,3R)-3-Hydroxybutane-1,2,3-tricarboxylate. (2S,3R)-3-Hydroxybutane-1,2,3-tricarboxylate <=> (Z)-But-2-ene-1,2,3-tricarboxylate + H2O (R04425, EC 4.2.1.99). Catalysed by aconitate hydratase 2 / 2-methylisocitrate dehydratase: acnB.
  (2S,3R)-3-Hydroxybutane-1,2,3-tricarboxylate <=> Succinate. (2S,3R)-3-Hydroxybutane-1,2,3-tricarboxylate <=> Pyruvate + Succinate (R00409, EC 4.1.3.30). Catalysed by isocitrate/methylisocitrate lyase: DCO16_08020.
  L-Leucine <=> 4-Methyl-2-oxopentanoate. L-Leucine + 2-Oxoglutarate <=> 4-Methyl-2-oxopentanoate + L-Glutamate (R01090, EC 2.6.1.42). Catalysed by branched-chain amino acid aminotransferase: DCO16_09775.
  3-Methylbutanoyl-CoA <=> 3-Methylcrotonyl-CoA. 3-Methylbutanoyl-CoA + FAD <=> 3-Methylcrotonyl-CoA + FADH2 (R04095, EC 1.3.8.7). Catalysed by acyl-CoA dehydrogenase: DCO16_03510, DCO16_07235.
  2-C-Methyl-D-erythritol 2,4-cyclodiphosphate <=> 1-Hydroxy-2-methyl-2-butenyl 4-diphosphate. 2-C-Methyl-D-erythritol 2,4-cyclodiphosphate + 2 Reduced ferredoxin <=> 1-Hydroxy-2-methyl-2-butenyl 4-diphosphate + H2O + 2 Oxidized ferredoxin (R08689, EC 1.17.7.1). Catalysed by (E)-4-hydroxy-3-methylbut-2-enyl-diphosphate synthase: ispG (DCO16_06780).
  2-C-Methyl-D-erythritol 2,4-cyclodiphosphate <=> 1-Hydroxy-2-methyl-2-butenyl 4-diphosphate. 1-Hydroxy-2-methyl-2-butenyl 4-diphosphate + H2O + Oxidized flavodoxin <=> 2-C-Methyl-D-erythritol 2,4-cyclodiphosphate + Reduced flavodoxin (R10859, EC 1.17.7.3). Catalysed by (E)-4-hydroxy-3-methylbut-2-enyl-diphosphate synthase: ispG.
  Pyruvate <=> L-Alanine. L-Alanine + 2-Oxoglutarate <=> Pyruvate + L-Glutamate (R00258, EC 2.6.1.2). Catalysed by alanine-synthesizing transaminase: DCO16_08065.
  Indoleglycerol phosphate <=> Indole. Indoleglycerol phosphate <=> Indole + D-Glyceraldehyde 3-phosphate (R02340, EC 4.2.1.20). Catalysed by tryptophan synthase beta chain: trpB.
  3-Methyl-2-oxobutanoic acid <=> 2-Dehydropantoate. 5,10-Methylenetetrahydrofolate + 3-Methyl-2-oxobutanoic acid + H2O <=> Tetrahydrofolate + 2-Dehydropantoate (R01226, EC 2.1.2.11). Catalysed by 3-methyl-2-oxobutanoate hydroxymethyltransferase: panB (DCO16_09540).
  D-4'-Phosphopantothenate <=> (R)-4'-Phosphopantothenoyl-L-cysteine. CTP + D-4'-Phosphopantothenate + L-Cysteine <=> CMP + Diphosphate + (R)-4'-Phosphopantothenoyl-L-cysteine (R04231, EC 6.3.2.5). Catalysed by phosphopantothenoylcysteine decarboxylase / phosphopantothenate---cysteine ligase: coaBC (DCO16_09440).
  (R)-4'-Phosphopantothenoyl-L-cysteine <=> Pantetheine 4'-phosphate. (R)-4'-Phosphopantothenoyl-L-cysteine <=> Pantetheine 4'-phosphate + CO2 (R03269, EC 4.1.1.36). Catalysed by phosphopantothenoylcysteine decarboxylase / phosphopantothenate---cysteine ligase: coaBC.
  Pantetheine 4'-phosphate <=> Dephospho-CoA. ATP + Pantetheine 4'-phosphate <=> Diphosphate + Dephospho-CoA (R03035, EC 2.7.7.3). Catalysed by pantetheine-phosphate adenylyltransferase: DCO16_10350.
  3-Dehydroquinate <=> 3-Dehydroshikimate. 3-Dehydroquinate <=> 3-Dehydroshikimate + H2O (R03084, EC 4.2.1.10). Catalysed by 3-dehydroquinate dehydratase II: aroQ (DCO16_01095).
  Shikimate 3-phosphate <=> 5-O-(1-Carboxyvinyl)-3-phosphoshikimate. Phosphoenolpyruvate + Shikimate 3-phosphate <=> Orthophosphate + 5-O-(1-Carboxyvinyl)-3-phosphoshikimate (R03460, EC 2.5.1.19). Catalysed by 3-phosphoshikimate 1-carboxyvinyltransferase: aroA (DCO16_08515).
  Acetate <=> Acetyl-CoA. ATP + Acetate + CoA <=> AMP + Diphosphate + Acetyl-CoA (R00235, EC 6.2.1.1). Catalysed by acetyl-CoA synthetase: acs (DCO16_01980).
  D-Glucose 1-phosphate <=> UDP-glucose. UTP + D-Glucose 1-phosphate <=> Diphosphate + UDP-glucose (R00289, EC 2.7.7.9). Catalysed by UTP--glucose-1-phosphate uridylyltransferase: galU (DCO16_09340).
  5,10-Methylenetetrahydrofolate <=> 5-Methyltetrahydrofolate. 5-Methyltetrahydrofolate + NAD+ <=> 5,10-Methylenetetrahydrofolate + NADH + H+ (R07168, EC 1.5.1.54). Catalysed by methylenetetrahydrofolate reductase (NADH): metF (DCO16_10740).
  IMP <=> Inosine. IMP + H2O <=> Inosine + Orthophosphate (R01126, EC 3.1.3.5). Catalysed by 5'/3'-nucleotidase: DCO16_06820.
  AMP <=> Adenosine. AMP + H2O <=> Adenosine + Orthophosphate (R00183, EC 3.1.3.5). Catalysed by 5'/3'-nucleotidase: DCO16_06820.
  Thiamin monophosphate <=> Thiamine. Thiamin monophosphate + H2O <=> Thiamine + Orthophosphate (R02135, EC 3.1.3.100). Catalysed by ribosome biogenesis GTPase / thiamine phosphate phosphatase: rsgA (DCO16_08395).
  UDP-N-acetyl-alpha-D-glucosamine <=> UDP-2-acetamido-4-dehydro-2,6-dideoxyglucose. UDP-N-acetyl-alpha-D-glucosamine <=> UDP-2-acetamido-4-dehydro-2,6-dideoxyglucose + H2O (R10266, EC 4.2.1.135). Catalysed by UDP-N-acetylglucosamine 4,6-dehydratase: DCO16_01765.
  L-Glutamine <=> Carbamoyl phosphate. 2 ATP + L-Glutamine + HCO3- + H2O <=> 2 ADP + Orthophosphate + L-Glutamate + Carbamoyl phosphate (R00575, EC 6.3.5.5). Catalysed by carbamoyl-phosphate synthase large subunit: carB (DCO16_04360); carbamoyl-phosphate synthase small subunit: DCO16_04355.
  Carbamoyl phosphate <=> N-Carbamoyl-L-aspartate. Carbamoyl phosphate + L-Aspartate <=> Orthophosphate + N-Carbamoyl-L-aspartate (R01397, EC 2.1.3.2). Catalysed by aspartate carbamoyltransferase catalytic subunit: pyrB (DCO16_01545).
  Orotidine 5'-phosphate <=> UMP. Orotidine 5'-phosphate <=> UMP + CO2 (R00965, EC 4.1.1.23). Catalysed by orotidine-5'-phosphate decarboxylase: pyrF (DCO16_01135).
  7,8-Diaminononanoate <=> Dethiobiotin. ATP + 7,8-Diaminononanoate + CO2 <=> ADP + Orthophosphate + Dethiobiotin (R03182, EC 6.3.3.3). Catalysed by dethiobiotin synthetase: bioD (DCO16_00800).
  Dethiobiotin <=> Biotin. Dethiobiotin + Sulfur donor + 2 S-Adenosyl-L-methionine + 2 e- + 2 H+ <=> Biotin + 2 L-Methionine + 2 5'-Deoxyadenosine (R01078, EC 2.8.1.6). Catalysed by biotin synthase: bioB (DCO16_00815).
  UDP-L-Ara4FN <=> Undecaprenyl phosphate alpha-L-Ara4FN. UDP-L-Ara4FN + di-trans,poly-cis-Undecaprenyl phosphate <=> Undecaprenyl phosphate alpha-L-Ara4FN + UDP (R07661, EC 2.4.2.53). Catalysed by undecaprenyl-phosphate 4-deoxy-4-formamido-L-arabinose transferase: DCO16_08085.
  Undecaprenyl phosphate alpha-L-Ara4FN <=> Undecaprenyl phosphate alpha-L-Ara4N. Undecaprenyl phosphate alpha-L-Ara4FN + H2O <=> Undecaprenyl phosphate alpha-L-Ara4N + Formate (R07662, EC 3.5.1.-). Catalysed by undecaprenyl phosphate-alpha-L-ara4FN deformylase: DCO16_08100.
  L-Threonine <=> 2-Oxobutanoate. L-Threonine <=> 2-Oxobutanoate + Ammonia (R00996, EC 4.3.1.19). Catalysed by threonine dehydratase: ilvA (DCO16_10225).
  7,8-Dihydroneopterin 3'-triphosphate <=> 6-Pyruvoyltetrahydropterin. 7,8-Dihydroneopterin 3'-triphosphate <=> 6-Pyruvoyltetrahydropterin + Triphosphate (R04286, EC 4.2.3.12). Catalysed by 6-pyruvoyltetrahydropterin/6-carboxytetrahydropterin synthase: queD.
  L-Serine <=> O-Acetyl-L-serine. L-Serine + Acetyl-CoA <=> O-Acetyl-L-serine + CoA (R00586, EC 2.3.1.30). Catalysed by serine O-acetyltransferase: cysE (DCO16_06405).
  3,4-Dehydrorhodopin <=> Anhydrorhodovibrin. 3,4-Dehydrorhodopin + S-Adenosyl-L-methionine <=> Anhydrorhodovibrin + S-Adenosyl-L-homocysteine (R07521, EC 2.1.1.210). Catalysed by demethylspheroidene O-methyltransferase: DCO16_03470.
  Hydroxyspirilloxanthin <=> Spirilloxanthin. Hydroxyspirilloxanthin + S-Adenosyl-L-methionine <=> Spirilloxanthin + S-Adenosyl-L-homocysteine (R07524, EC 2.1.1.210). Catalysed by demethylspheroidene O-methyltransferase: DCO16_03470.
  L-Tyrosine <=> 3-(4-Hydroxyphenyl)pyruvate. L-Tyrosine + 2-Oxoglutarate <=> 3-(4-Hydroxyphenyl)pyruvate + L-Glutamate (R00734, EC 2.6.1.9). Catalysed by histidinol-phosphate aminotransferase: DCO16_08525.
  4-Maleylacetoacetate <=> 4-Fumarylacetoacetate (R03181, EC 5.2.1.2). Catalysed by maleylacetoacetate isomerase: maiA (DCO16_09975).
  3-Oxopropanoate <=> Acetyl-CoA. 3-Oxopropanoate + CoA + NAD+ <=> Acetyl-CoA + CO2 + NADH + H+ (R00705, EC 1.2.1.18, 1.2.1.27). Catalysed by malonate-semialdehyde dehydrogenase (acetylating) / methylmalonate-semialdehyde dehydrogenase: mmsA (DCO16_04295).
